iDK1463 (sys-bio/antimony): Intracellular demand
Organism: an organism or community that the file does not name
7 reactions.
The model file names no subsystems; reactions are grouped by the subsystem or pathway that their identifiers have in BiGG, VMH, KEGG or MetaCyc, so a group may be only a fragment of its pathway.

Boundary reactions, cytosol, leaves the system: S-Adenosyl-4-methylthio-2-oxobutanoate; 5'-deoxyribose; Oxamate; Aminoacetaldehyde; P-Cresol; (2R,4S)-2-methyl-2,3,3,4-tetrahydroxytetrahydrofuran.
Boundary reactions, periplasm, leaves the system: 2 3 2'3' Tetrakis beta hydroxymyristoyl D glucosaminyl 1 6 beta D glucosamine 1 4' bisphosphate.